ZS_bin_17_pep (JianfengLiu1/Biohydrogen_GEMs_iMeta): Reactions with no subsystem
Organism: an organism or community that the file does not name
132 reactions and 2 genes.

1. CTP synthase (NH3)
   ATP + Ammonia + UTP -> ADP + CTP + H+ + Phosphate  (cytosol)
   Genes: ZS_bin_17_GM001504

2. Biomass reaction
   0.000223 10-Formyltetrahydrofolate + 0.513689 L-Alanine + 0.000223 S-Adenosyl-L-methionine + 0.295792 L-Arginine + 0.241055 L-Asparagine + 0.241055 L-Aspartate + 54.1248 ATP + 0.005205 Calcium + 0.005205 Chloride + 0.000576 CoA + 0.0001 Co2+ + 0.133508 CTP + 0.000709 Copper + 0.09158 L-Cysteine + 0.026166 DATP + 0.027017 DCTP + 0.027017 DGTP + 0.026166 DTTP + 0.000223 FAD + 0.006715 Fe2+ + 0.007808 Iron (Fe3+) + 0.26316 L-Glutamine + 0.26316 L-Glutamate + 0.612638 Glycine + 0.215096 GTP + 48.6015 H2O + 0.094738 L-Histidine + 0.290529 L-Isoleucine + 0.195193 Potassium + 0.450531 L-Leucine + 0.343161 L-Lysine + 0.153686 L-Methionine + 0.008675 Magnesium + 0.000223 5,10-Methylenetetrahydrofolate + 0.000691 Manganese + 0.0001 Menaquinol 8 + 0.001831 NAD+ + 0.000447 NADP+ + 0.185265 L-Phenylalanine + 0.221055 L-Proline + 0.000223 Pyridoxal 5'-phosphate + 0.000223 Riboflavin C17H20N4O6 + 0.215792 L-Serine + 0.004338 Sulfate + 0.000223 5,6,7,8-Tetrahydrofolate + 0.000223 Thiamine diphosphate + 0.253687 L-Threonine + 0.056843 L-Tryptophan + 0.137896 L-Tyrosine + 0.1 Undecaprenyl-diphospho-N-acetylmuramoyl-(N-acetylglucosamine)-L-ala-D-glu-meso-2,6-diaminopimeloyl-D-ala-D-ala + 0.144104 UTP + 0.423162 L-Valine + 0.000341 Zinc -> 53.95 ADP + 53.95 H+ + 53.9457 Phosphate + 0.773903 Diphosphate  (cytosol)

3. 2C-methyl-D-erythritol 2,4 cyclodiphosphate dehydratase (FRDX)
   2-C-methyl-D-erythritol 2,4-cyclodiphosphate + 2 Reduced ferredoxin + H+ -> 2 Oxidized ferredoxin + 1-hydroxy-2-methyl-2-(E)-butenyl 4-diphosphate + H2O  (cytosol)
   Genes: ZS_bin_17_GM000164

4. Urease
   H2O + Urea -> CO2 + 2 Ammonia  (cytosol)

5. Aromatic amino acid aminotransferase phenylalanine
   4-Methyl-2-oxopentanoate + L-Phenylalanine <-> L-Leucine + Phenylpyruvate  (cytosol)

6. (S)-Propane-1,2-diol exchange
   (S)-Propane-1,2-diol <->  (extracellular space)

7. 2',3'-Cyclic AMP exchange
   2',3'-Cyclic AMP <->  (extracellular space)

8. 2',3'-Cyclic UMP exchange
   2',3'-Cyclic UMP <->  (extracellular space)

9. 2-3-dihydroxybenzoylserine trimer Exchange
   2-3-dihydroxybenzoylserine trimer <->  (extracellular space)

10. 4-Aminobutanoate exchange
   4-Aminobutanoate <->  (extracellular space)

11. 4 Aminobenzoate exchange
   4-Aminobenzoate <->  (extracellular space)

12. Exchange reaction for hydroxy proline
   Trans 4 Hydroxy L proline <->  (extracellular space)

13. L-alanine-L-glutamate exchange
   L-alanine-L-glutamate <->  (extracellular space)

14. R  3 hydroxy cis myristol 7 en exchange
   3 hydroxy cis myristol 7 en <->  (extracellular space)

15. EX_abg4_e
   4-aminobenzoate-glutamate <->  (extracellular space)

16. Acetaldehyde exchange
   Acetaldehyde <->  (extracellular space)

17. N-Acetyl-D-mannosamine exchange
   N-Acetyl-D-mannosamine <->  (extracellular space)

18. EX actn R LPAREN e RPAREN
   R Acetoin <->  (extracellular space)

19. Adenosine exchange
   Adenosine <->  (extracellular space)

20. D-Alanine exchange
   D-Alanine <->  (extracellular space)

21. L-Alanine exchange
   L-Alanine <->  (extracellular space)

22. D-Alanyl-D-alanine exchange
   D-Alanyl-D-alanine <->  (extracellular space)

23. N-Acetyl-D-glucosamine(anhydrous)N-Acetylmuramic acid exchange
   N-Acetyl-D-glucosamine(anhydrous)N-Acetylmuramic acid <->  (extracellular space)

24. L-Arginine exchange
   L-Arginine <->  (extracellular space)

25. L-Asparagine exchange
   L-Asparagine <->  (extracellular space)

26. L-Aspartate exchange
   L-Aspartate <->  (extracellular space)

27. Benzoate exchange
   Benzoate <->  (extracellular space)

28. Calcium exchange, EC 3.6.3.8
   Calcium <->  (extracellular space)

29. Cellobiose exchange
   Cellobiose <->  (extracellular space)

30. Cys-Gly exchange
   Cys Gly <->  (extracellular space)

31. EX ch4s LPAREN e RPAREN
   Methanethiol <->  (extracellular space)

32. Choline exchange
   Choline <->  (extracellular space)

33. Citrate exchange
   Citrate <->  (extracellular space)

34. Chloride exchange
   Chloride <->  (extracellular space)

35. Carboxymycobactin T  R8 carbon  final carbon is carboxyl group  exchange
   Carboxymycobactin T (R=8 carbon, final carbon is carboxyl group) <->  (extracellular space)

36. CO2 exchange
   CO2 <->  (extracellular space)

37. EX co LPAREN e RPAREN
   Carbon monoxide <->  (extracellular space)

38. EX coa LPAREN e RPAREN
   CoA <->  (extracellular space)

39. Co2+ exchange
   Co2+ <->  (extracellular space)

40. Coprogen exchange
   Coprogen <->  (extracellular space)

41. Coprogen unloaded (no Fe(III)) exchange
   Coprogen unloaded (no Fe(III)) <->  (extracellular space)

42. Cytosine exchange
   Cytosine <->  (extracellular space)

43. Cu2+ exchange
   Copper <->  (extracellular space)

44. Cytidine exchange
   Cytidine <->  (extracellular space)

45. Deoxyadenosine exchange
   Deoxyadenosine <->  (extracellular space)

46. Deoxycytidine exchange
   Deoxycytidine <->  (extracellular space)

47. Diacetyl exchange
   Diacetyl <->  (extracellular space)

48. Deoxyuridine exchange
   Deoxyuridine <->  (extracellular space)

49. Enterochelin exchange
   Enterochelin <->  (extracellular space)

50. Formaldehyde exchange
   Formaldehyde <->  (extracellular space)

51. Iron III  chelated carboxymycobactin T  R8 carbon  final carbon is carboxyl group  exchange
   Iron(III) chelated carboxymycobactin T (R=8 carbon, final carbon is carboxyl group) <->  (extracellular space)

52. Fe2+ exchange
   Fe2+ <->  (extracellular space)

53. Fe3+ exchange
   Iron (Fe3+) <->  (extracellular space)

54. Fe(III)dicitrate exchange
   Fe(III)dicitrate <->  (extracellular space)

55. 2-3-dihydroxybenzoylserine trimer-Fe-III Exchange
   2-3-dihydroxybenzoylserine trimer-Fe-III <->  (extracellular space)

56. Fe(III)hydroxamate exchange
   Fe(III)hydroxamate <->  (extracellular space)

57. Fe(III)hydoxamate, unloaded exchange
   Fe(III)hydoxamate, unloaded <->  (extracellular space)

58. Iron III  chelated mycobactin T exchange
   Iron III chelated mycobactin T <->  (extracellular space)

59. Fe-enterobactin exchange
   Fe-enterobactin <->  (extracellular space)

60. Ferroxamine exchange
   Generic ferrioxamine-Fe-III <->  (extracellular space)

61. Ferroxamine minus Fe(3) exchange
   Ferroxamine minus Fe(3) <->  (extracellular space)

62. Sn-Glycero-3-phosphocholine exchange
   Sn-Glycero-3-phosphocholine <->  (extracellular space)

63. Glycerophosphoglycerol exchange
   Glycerophosphoglycerol <->  (extracellular space)

64. Glycerophosphoserine exchange
   Glycerophosphoserine <->  (extracellular space)

65. Beta D-Galactose exchange
   Beta D-Galactose <->  (extracellular space)

66. D-Galactose exchange
   D-Galactose <->  (extracellular space)

67. D-Glucosamine 6-phosphate exchange
   D-Glucosamine 6-phosphate <->  (extracellular space)

68. Glycolaldehyde exchange
   Glycolaldehyde <->  (extracellular space)

69. D-Glucose exchange
   D-Glucose <->  (extracellular space)

70. L-Glutamine exchange
   L-Glutamine <->  (extracellular space)

71. L-Glutamate exchange
   L-Glutamate <->  (extracellular space)

72. Beta-1,3/1,4-glucan (Barley, n=4, Glc beta1->3,4 Glc) exchange
   Beta-1,3/1,4-glucan (Barley, n=4, Glc beta1->3,4 Glc) <->  (extracellular space)

73. Beta-1,3/1,4-glucan (Barley, n=6, Glc beta1->3,4 Glc) exchange
   Beta-1,3/1,4-glucan (Barley, n=6, Glc beta1->3,4 Glc) <->  (extracellular space)

74. Glycine exchange
   Glycine <->  (extracellular space)

75. Glycine betaine exchange
   Glycine betaine <->  (extracellular space)

76. Glycerol 3-phosphate exchange
   Glycerol 3-phosphate <->  (extracellular space)

77. Glycerol exchange
   Glycerol <->  (extracellular space)

78. Reduced glutathione exchange
   Reduced glutathione <->  (extracellular space)

79. Guanine exchange
   Guanine <->  (extracellular space)

80. Hydrogen peroxide exchange
   Hydrogen peroxide <->  (extracellular space)

81. H2O exchange
   H2O <->  (extracellular space)

82. Hydrogen sulfide exchange
   Hydrogen sulfide <->  (extracellular space)

83. H+ exchange
   H+ <->  (extracellular space)

84. L-Histidine exchange
   L-Histidine <->  (extracellular space)

85. L-Isoleucine exchange
   L-Isoleucine <->  (extracellular space)

86. EX_istfrnA_e
   Iron bound extracellular staphyloferrin A <->  (extracellular space)

87. EX_istfrnB_e
   Iron bound extracellular staphyloferrin B <->  (extracellular space)

88. K+ exchange
   Potassium <->  (extracellular space)

89. Lactose exchange
   Lactose <->  (extracellular space)

90. L-Leucine exchange
   L-Leucine <->  (extracellular space)

91. Lipoate exchange
   Lipoate <->  (extracellular space)

92. Laminaribiose exchange
   Laminaribiose <->  (extracellular space)

93. L-Lysine exchange
   L-Lysine <->  (extracellular space)

94. Maltotriose exchange
   Maltotriose <->  (extracellular space)

95. Mannotetraose exchange
   Mannotetraose <->  (extracellular space)

96. Mycobactin T exchange
   Mycobactin T <->  (extracellular space)

97. D-Methionine exchange
   D-Methionine <->  (extracellular space)

98. L-Methionine exchange
   L-Methionine <->  (extracellular space)

99. Mg exchange
   Magnesium <->  (extracellular space)

100. Mn2+ exchange
   Manganese <->  (extracellular space)

101. Nicotinamide exchange
   Nicotinamide <->  (extracellular space)

102. Ammonia exchange
   Ammonium <->  (extracellular space)

103. Nitrite exchange
   Nitrite <->  (extracellular space)

104. O2 exchange
   O2 <->  (extracellular space)

105. Octadecenoate (n-C18:1) exchange
   Octadecenoate (n-C18:1) <->  (extracellular space)

106. L-Phenylalanine exchange
   L-Phenylalanine <->  (extracellular space)

107. Phosphate exchange
   Phosphate <->  (extracellular space)

108. Propanoyl phosphate exchange
   Propanoyl phosphate <->  (extracellular space)

109. Diphosphate exchange
   Diphosphate <->  (extracellular space)

110. L-Prolinylglycine exchange
   L-Prolinylglycine <->  (extracellular space)

111. Riboflavin exchange
   Riboflavin C17H20N4O6 <->  (extracellular space)

112. Salmochelin-S2 Exchange
   Salmochelin-S2 <->  (extracellular space)

113. Salmochelin-S2-Fe-III Exchange
   Salmochelin-S2-Fe-III <->  (extracellular space)

114. Salmochelin S4 exchange
   Salmochelin-S4 <->  (extracellular space)

115. Salmochelin S4 Fe III exchange
   Salmochelin-S4-Fe-III <->  (extracellular space)

116. L-Serine exchange
   L-Serine <->  (extracellular space)

117. Sulfate exchange
   Sulfate <->  (extracellular space)

118. EX_stfrnA_e
   Staphyloferrin A <->  (extracellular space)

119. EX_stfrnB_e
   Staphyloferrin B <->  (extracellular space)

120. Thiamin exchange
   Thiamin <->  (extracellular space)

121. Thymine exchange
   Thymine <->  (extracellular space)

122. Thymidine exchange
   Thymidine <->  (extracellular space)

123. Trehalose exchange
   Trehalose <->  (extracellular space)

124. L-Tryptophan exchange
   L-Tryptophan <->  (extracellular space)

125. L-Tyrosine exchange
   L-Tyrosine <->  (extracellular space)

126. Undecaprenyl diphosphate exchange
   Undecaprenyl diphosphate <->  (extracellular space)

127. Undecaprenyl phosphate exchange
   Undecaprenyl phosphate <->  (extracellular space)

128. Uracil exchange
   Uracil <->  (extracellular space)

129. Urea exchange
   Urea <->  (extracellular space)

130. Uridine exchange
   Uridine <->  (extracellular space)

131. L-Valine exchange
   L-Valine <->  (extracellular space)

132. Zinc exchange
   Zinc <->  (extracellular space)